A KEGG organism pathway
Organism: Chlamydia psittaci 01DC12 (Prokaryotes > Bacteria > Chlamydiota > Chlamydia)
Genes are placed on KEGG's reference pathway by orthology. The organism may not use every step.

Reaction sequence 1 (genes listed for only part of it):
1. Phosphoenolpyruvate + D-Erythrose 4-phosphate => 2-Dehydro-3-deoxy-D-arabino-heptonate 7-phosphate. Reaction R01826. No gene is listed for this step.
2. 2-Dehydro-3-deoxy-D-arabino-heptonate 7-phosphate => 3-Dehydroquinate. 2-Dehydro-3-deoxy-D-arabino-heptonate 7-phosphate <=> 3-Dehydroquinate + Orthophosphate (R03083, EC 4.2.3.4). Catalysed by 3-dehydroquinate synthase: aroB (BN356_7141).
3. 3-Dehydroquinate <=> 3-Dehydroshikimate. 3-Dehydroquinate <=> 3-Dehydroshikimate + H2O (R03084, EC 4.2.1.10). Catalysed by 3-dehydroquinate dehydratase / shikimate dehydrogenase: aroE (BN356_7151).
4. 3-Dehydroshikimate <=> Shikimate. Shikimate + NADP+ <=> 3-Dehydroshikimate + NADPH + H+ (R02413, EC 1.1.1.25). Catalysed by 3-dehydroquinate dehydratase / shikimate dehydrogenase: aroE.
5. Shikimate => Shikimate 3-phosphate. ATP + Shikimate <=> ADP + Shikimate 3-phosphate (R02412, EC 2.7.1.71). Catalysed by shikimate kinase: aroM (BN356_7121).
6. Shikimate 3-phosphate <=> 5-O-(1-Carboxyvinyl)-3-phosphoshikimate. Phosphoenolpyruvate + Shikimate 3-phosphate <=> Orthophosphate + 5-O-(1-Carboxyvinyl)-3-phosphoshikimate (R03460, EC 2.5.1.19). Catalysed by 3-phosphoshikimate 1-carboxyvinyltransferase: aroA (BN356_7111).
7. 5-O-(1-Carboxyvinyl)-3-phosphoshikimate => Chorismate. 5-O-(1-Carboxyvinyl)-3-phosphoshikimate <=> Chorismate + Orthophosphate (R01714, EC 4.2.3.5). Catalysed by chorismate synthase: aroC (BN356_7131).

Further reactions:
* Phenylpyruvate <=> L-Phenylalanine. L-Phenylalanine + 2-Oxoglutarate <=> Phenylpyruvate + L-Glutamate (R00694, EC 2.6.1.1). Catalysed by aspartate aminotransferase: BN356_0051.
* 3-(4-Hydroxyphenyl)pyruvate <=> L-Tyrosine. L-Tyrosine + 2-Oxoglutarate <=> 3-(4-Hydroxyphenyl)pyruvate + L-Glutamate (R00734, EC 2.6.1.1). Catalysed by aspartate aminotransferase: BN356_0051.

This pathway is Phenylalanine, tyrosine and tryptophan biosynthesis - Chlamydia psittaci 01DC12.
KEGG pathway cpsd00400
Class: Metabolism > Amino acid metabolism
